# Cardiolipin Biosynthesis CL(16:1(9Z)/18:0/18:0/20:4(5Z,8Z,11Z,14Z)) (SMP0209883)

Organism: Homo sapiens
Category: Metabolite Pathway / Metabolic

## Description
Cardiolipin (CL) is an important component of the inner mitochondrial membrane where it constitutes about 20% of the total lipid composition. It is essential for the optimal function of numerous enzymes that are involved in mitochondrial energy metabolism (Wikipedia). Cardiolipin biosynthesis occurs mainly in the mitochondria, but there also exists an alternative synthesis route for CDP-diacylglycerol that takes place in the endoplasmic reticulum. This second route may supplement this pathway. All membrane-localized enzymes are coloured dark green in the image. First, dihydroxyacetone phosphate (or glycerone phosphate) from glycolysis is used by the cytosolic enzyme glycerol-3-phosphate dehydrogenase [NAD(+)] to synthesize sn-glycerol 3-phosphate. Second, the mitochondrial outer membrane enzyme glycerol-3-phosphate acyltransferase esterifies an acyl-group to the sn-1 position of sn-glycerol 3-phosphate to form 1-acyl-sn-glycerol 3-phosphate (lysophosphatidic acid or LPA). Third, the enzyme 1-acyl-sn-glycerol-3-phosphate acyltransferase converts LPA into phosphatidic acid (PA or 1,2-diacyl-sn-glycerol 3-phosphate) by esterifying an acyl-group to the sn-2 position of the glycerol backbone. PA is then transferred to the inner mitochondrial membrane to continue cardiolipin synthesis. Fourth, magnesium-dependent phosphatidate cytidylyltransferase catalyzes the conversion of PA into CDP-diacylglycerol. Fifth, CDP-diacylglycerol--glycerol-3-phosphate 3-phosphatidyltransferase synthesizes phosphatidylglycerophosphate (PGP). Sixth, phosphatidylglycerophosphatase and protein-tyrosine phosphatase dephosphorylates PGP to form phosphatidylglycerol (PG). Last, cardiolipin synthase catalyzes the synthesis of cardiolipin by transferring a phosphatidyl group from a second CDP-diacylglycerol to PG. It requires a divalent metal cation cofactor.

## References
PMID 16678169, PMID 21173190, PMID 22409430, PMID 18238778, PMID 16460752, PMID 24549054, PMID 7772607, PMID 14702039, PMID 17974005